One subsystem of AGORA2 Streptococcus macedonicus 679, a genome-scale metabolic model of Streptococcus macedonicus 679, version 2.01: 10 reactions and 1 gene.

- Glyceraldehyde 3-phosphate + H+ + Pyruvate => CO2 + 1-deoxy-D-xylulose 5-phosphate in the cytosol. 1-deoxy-D-xylulose 5-phosphate synthase (EC 4.1.3.37), no gene assigned.
- 1-deoxy-D-xylulose 5-phosphate + H+ + NADPH => 2-C-methyl-D-erythritol 4-phosphate + NADP+ in the cytosol. 1-deoxy-D-xylulose reductoisomerase (EC 1.1.1.267), no gene assigned.
- 2-C-methyl-D-erythritol 4-phosphate + CTP + H+ => 4-(cytidine 5-diphospho)-2-C-methyl-D-erythritol + Diphosphate in the cytosol. 2-C-methyl-D-erythritol 4-phosphate cytidylyltransferase (EC 2.7.7.60), no gene assigned.
- 4-(cytidine 5-diphospho)-2-C-methyl-D-erythritol + ATP => 2-phospho-4-(cytidine 5-diphospho)-2-C-methyl-D-erythritol + ADP + H+ in the cytosol. 4-(cytidine 5-diphospho)-2-C-methyl-D-erythritol kinase (EC 2.7.1.148), encoded by SMA679_RS00710.
- 2-phospho-4-(cytidine 5-diphospho)-2-C-methyl-D-erythritol => 2-C-methyl-D-erythritol 2,4-cyclodiphosphate + CMP in the cytosol. 2-C-methyl-D-erythritol 2,4-cyclodiphosphate synthase (EC 4.6.1.12), no gene assigned.
- 2-C-methyl-D-erythritol 2,4-cyclodiphosphate + NADH => 1-hydroxy-2-methyl-2-(E)-butenyl 4-diphosphate + H2O + NAD+ in the cytosol. 2C-methyl-D-erythritol 2,4 cyclodiphosphate dehydratase (EC 1.17.7.1), no gene assigned.
- 1-hydroxy-2-methyl-2-(E)-butenyl 4-diphosphate + H+ + NADH => Dimethylallyl diphosphate + H2O + NAD+ in the cytosol. 1-hydroxy-2-methyl-2-(E)-butenyl 4-diphosphate reductase (dmpp) (EC 1.17.1.2), no gene assigned.
- Farnesyl diphosphate + 3 Isopentenyl diphosphate => all-trans-Hexaprenyl diphosphate + 3 Diphosphate in the cytosol. Hexaprenyl-pyrophosphate-synthase (EC 2.5.1.83), no gene assigned.
- all-trans-Hexaprenyl diphosphate + Isopentenyl diphosphate => all-trans-Heptaprenyl diphosphate + Diphosphate in the cytosol. trans-hexaprenyltranstransferase (EC 2.5.1.30), no gene assigned.
- all-trans-Heptaprenyl diphosphate + Isopentenyl diphosphate => all-trans-Octaprenyl diphosphate + Diphosphate in the cytosol. all-trans-Heptaprenyltransferase (EC 2.5.1.90), no gene assigned.

Subsystem: Terpenoid backbone biosynthesis